CoA synthesis in Actinomyces oris K20
Subsystem of AGORA 1.03 Actinomyces oris K20, a genome-scale metabolic model of Actinomyces oris K20. It holds 10 reactions and 10 genes.

- apoprotein + CoA -> acyl carrier protein + H+ + adenosine 3,5-bismonophosphate(4-) in the cytosol. acyl-carrier protein synthase (EC 2.7.8.7), encoded by (g.27961.CDS.1516 or g.27961.CDS.1669) or g.27961.CDS.684.
- 3-methyl-2-oxobutanoate + H2O + 5,10-Methylenetetrahydrofolate -> 2-Dehydropantoate + 5,6,7,8-Tetrahydrofolate in the cytosol. 3-methyl-2-oxobutanoate hydroxymethyltransferase (EC 2.1.2.11), encoded by g.27961.CDS.2093.
- 2-Dehydropantoate + H+ + NADPH <-> NADP+ + (R)-Pantoate in the cytosol. 2 dehydropantoate 2 reductase, encoded by g.27961.CDS.1118.
- ATP + (R)-Pantothenate -> D-4-Phosphopantothenate + ADP + H+ in the cytosol. Pantothenate Kinase (EC 2.7.1.33), encoded by (g.27961.CDS.1710 or g.27961.CDS.228) or (g.27961.CDS.228 or g.27961.CDS.1710).
- D-4-Phosphopantothenate + ATP + L-cysteine -> N-((R)-4-Phosphopantothenoyl)-L-cysteine + AMP + H+ + Diphosphate in the cytosol. Phosphopantothenate-Cysteine Ligase (EC 6.3.2, 6.3.2.5), encoded by g.27961.CDS.2096.
- N-((R)-4-Phosphopantothenoyl)-L-cysteine + H+ -> CO2 + Pantetheine 4-phosphate in the cytosol. Phosphopantothenoylcysteine Decarboxylase (EC 4.1.1.36), encoded by g.27961.CDS.2096 and g.27961.CDS.2096.
- ATP + H+ + Pantetheine 4-phosphate -> Dephospho-CoA + Diphosphate in the cytosol. Phosphopantetheine Adenylyltransferase (Ec 2.7.7.3), encoded by g.27961.CDS.1721.
- ATP + Dephospho-CoA -> ADP + CoA + H+ in the cytosol. Dephospho Coenzyme A Kinase (EC 2.7.1.24), encoded by g.27961.CDS.1972.
- ATP + pantetheine <-> ADP + H+ + Pantetheine 4-phosphate in the cytosol. ATP:Pantothenate 4-Phosphotransferase, encoded by g.27961.CDS.1710 or g.27961.CDS.228.
- D-4-Phosphopantothenate + CTP + L-cysteine -> N-((R)-4-Phosphopantothenoyl)-L-cysteine + CMP + H+ + Diphosphate in the cytosol. (R)-4-Phosphopantothenate:L-Cysteine Ligase Ec:6.3.2.5, encoded by g.27961.CDS.2096.

Genes: g.27961.CDS.1516, g.27961.CDS.1669, g.27961.CDS.684, g.27961.CDS.1972, g.27961.CDS.1118, g.27961.CDS.2093, g.27961.CDS.1710, g.27961.CDS.228, g.27961.CDS.2096, g.27961.CDS.1721